A KEGG organism pathway
Organism: Peribacillus sp. JNUCC41 (Prokaryotes > Bacteria > Bacilli > Peribacillus)
Projected from a reference pathway through KEGG orthologs, so not all of it need apply to this organism.
Only part of this genome's gene assignments is listed here.

[Reaction sequence 1]
Step 1: Sulfate => Adenylyl sulfate. ATP + Sulfate <=> Diphosphate + Adenylyl sulfate (R00529, EC 2.7.7.4). Catalysed by sulfate adenylyltransferase: sat (JNUCC41_22550).
Step 2: Adenylyl sulfate => 3'-Phosphoadenylyl sulfate. ATP + Adenylyl sulfate <=> ADP + 3'-Phosphoadenylyl sulfate (R00509, EC 2.7.1.25). Catalysed by adenylylsulfate kinase: cysC (JNUCC41_22545).
Step 3: 3'-Phosphoadenylyl sulfate => Sulfite. Thioredoxin + 3'-Phosphoadenylyl sulfate <=> Thioredoxin disulfide + Sulfite + Adenosine 3',5'-bisphosphate (R02021, EC 1.8.4.8). Catalysed by phosphoadenosine phosphosulfate reductase: JNUCC41_22555.
Step 4: Sulfite => Hydrogen sulfide. Hydrogen sulfide + 3 NADP+ + 3 H2O <=> Sulfite + 3 NADPH + 3 H+ (R00858, EC 1.8.1.2). Catalysed by sulfite reductase (NADPH) flavoprotein alpha-component: JNUCC41_20795; sulfite reductase (NADPH) hemoprotein beta-component: cysI (JNUCC41_20800).

[Further reactions]
- Hydrogen sulfide => L-Cysteine. O-Acetyl-L-serine + Hydrogen sulfide <=> L-Cysteine + Acetate (R00897, EC 2.5.1.47). Catalysed by cysteine synthase: cysK (JNUCC41_09395), cysK (JNUCC41_14585).

This pathway is Sulfur cycle - Peribacillus sp. JNUCC41.
KEGG pathway perj01320
Class: Pathway map

[Modules complete in this genome]
- Cysteine biosynthesis, serine => cysteine (M00021)
- Assimilatory sulfate reduction, sulfate => H2S (M00176)
